model (SysBioChalmers/EnzymeConstrained_humanModels): Ubiquinone synthesis
Organism: Homo sapiens
8 reactions and 3 genes.

1. Ubiquinone Biosynthesis Monooxgenase Coq6 (COQ6m)
   2-methoxy-6-(all-trans-decaprenyl)phenol + O2 → H2O + 2-Decaprenyl-6-Methoxy-1,4-Benzoquinone  (mitochondria)
   Genes: COQ6
   Evidence: PMID 11051212, 1965190, 7380842

2. Ubiquinone Biosynthesis Methyltransferase Coq5 (COQ5m)
   SAM + 2-Decaprenyl-6-Methoxy-1,4-Benzoquinone → H+ + SAH + 2-Decaprenyl-6-Methoxy-3-Methyl-1,4-Benzoquinone  (mitochondria)
   Evidence: PMID 10777520, 1965190, 7380842

3. Ubiquinone Biosynthesis Coq7 (COQ7m), EC 3.1.1.1
   H+ + NADPH + O2 + 2-Decaprenyl-6-Methoxy-3-Methyl-1,4-Benzoquinone → H2O + NADP+ + 2-Decaprenyl-5-Hydroxy-6-Methoxy-3-Methyl-1,4-Benzoquinone  (mitochondria)
   Genes: COQ7
   Evidence: PMID 11051212, 1965190, 7380842

4. Methyltransferase Coq3 (COQ3m)
   SAM + 2-Decaprenyl-5-Hydroxy-6-Methoxy-3-Methyl-1,4-Benzoquinone → H+ + SAH + ubiquinone  (mitochondria)
   Genes: COQ3
   Evidence: PMID 10777520, 11051212, 1965190, 7380842

5. 4-Hydroxycinnamate Formation (T4HCINNMFM), EC 4.2.1.-
   4-hydroxyphenyllactate → H2O + 4-coumarate  (mitochondria)
   Evidence: PMID 11583838, 12232327

6. P-Coumaroyl Coenzyme A Formation (COUCOAFm), EC 6.2.1.12
   ATP + CoA + 4-coumarate → AMP + PPi + 4-coumaroyl-CoA  (mitochondria)
   Evidence: PMID 11583838, 12232327

7. 4-Hydroxybenzoyl Coenzyme A Formation (4HBZCOAFm)
   CoA + H2O + NAD+ + 4-coumaroyl-CoA → acetyl-CoA + H+ + NADH + 4-hydroxybenzoyl-CoA  (mitochondria)
   Evidence: PMID 11583838, 12232327

8. 4-Hydroxybenzoate Formation (4HBZFm), EC 3.1.2.23
   H2O + 4-hydroxybenzoyl-CoA → 4-hydroxybenzoate + CoA + H+  (mitochondria)
   Evidence: PMID 11583838, 12232327